AGORA2 Enterococcus faecalis DAPTO 512: Galactose metabolism
Organism: Enterococcus faecalis DAPTO 512
12 reactions and 21 genes.

- 2-Dehydro-3-deoxy-D-galactonate 6-phosphate ⇌ Glyceraldehyde 3-phosphate + Pyruvate in the cytosol. 2-dehydro-3-deoxy-6-phosphogalactonate aldolase (EC 4.1.2.21), encoded by WP_002354733.1 or HMPREF9492_RS07970.
- D-Tagatose 1,6-biphosphate ⇌ Dihydroxyacetone phosphate + Glyceraldehyde 3-phosphate in the cytosol. Tagatose-bisphosphate aldolase (EC 4.1.2.40), encoded by HMPREF9492_RS05275 or HMPREF9492_RS13825.
- 6-Phospho-D-galactose ⇌ D-Tagatose 6-phosphate in the cytosol. galactose-6-phosphate isomerase (EC 5.3.1.26), encoded by HMPREF9492_RS13955 or HMPREF9492_RS13950.
- D-Galactonate → 2-Dehydro-3-deoxy-D-galactonate + H2O in the cytosol. galactonate dehydratase (EC 4.2.1.6), encoded by WP_002331205.1 or WP_002331205.1.
- 3-Ketolactose + H2O ⇌ 3-Keto-beta-D-galactose + beta D-glucose in the cytosol. 3-Ketolactose galactohydrolase, encoded by WP_033591381.1 or HMPREF9492_RS13815.
- H2O + Lactose → D-Galactose + D-glucose in the cytosol. b-galactosidase (EC 3.2.1.23), encoded by (WP_033591381.1 or HMPREF9492_RS13815) or (WP_033591381.1 or HMPREF9492_RS13815).
- ATP + D-Galactose → ADP + D-galactopyranose 1-phosphate + H+ in the cytosol. Galactokinase (EC 2.7.1.6), encoded by HMPREF9492_RS15265 or WP_002386588.1.
- D-galactopyranose 1-phosphate + H+ + UTP ⇌ Diphosphate + UDP-D-galactose(2-) in the cytosol. Galactose-1-Phosphate Uridylyltransferase (EC 2.7.7.10, 2.7.7.64), encoded by WP_002390036.1 or WP_002368789.1 or HMPREF9492_RS15085 or HMPREF9492_RS15920.
- UDPglucose ⇌ UDP-D-galactose(2-) in the cytosol. UDPglucose 4-Epimerase (EC 5.1.3.2), encoded by HMPREF9492_RS17110 or HMPREF9492_RS05005 or HMPREF9492_RS16080.
- D-galactopyranose 1-phosphate + UDPglucose ⇌ D-Glucose 1-phosphate + UDP-D-galactose(2-) in the cytosol. UDPglucose-Hexose-1-Phosphate Uridylyltransferase (EC 2.7.7.12), no gene assigned.
- D-Glucose 1-phosphate + H+ + UTP ⇌ Diphosphate + UDPglucose in the cytosol. UTP-Glucose-1-Phosphate Uridylyltransferase (EC 2.7.7.9), encoded by HMPREF9492_RS13540 or WP_002357314.1.
- 1,4-Lactone + H2O ⇌ 4-Hydroxyacid + H+ in the cytosol. 1,4-Lactone hydroxyacylhydrolase, encoded by WP_002368547.1.